A KEGG organism pathway
Organism: Solibacillus silvestris DSM 12223 (Prokaryotes > Bacteria > Bacilli > Solibacillus)
Projected from a reference pathway through KEGG orthologs, so not all of it need apply to this organism.

Reactions
L-Asparagine => L-Aspartate. L-Asparagine + H2O <=> L-Aspartate + Ammonia (R00485, EC 3.5.1.1). Catalysed by L-asparaginase: SOLI23_04910.
3-Cyano-L-alanine => gamma-Glutamyl-beta-cyanoalanine. 3-Cyano-L-alanine + L-Glutamate <=> gamma-Glutamyl-beta-cyanoalanine + H2O (R03970, EC 2.3.2.2). Catalysed by gamma-glutamyltranspeptidase / glutathione hydrolase: SOLI23_19160.
3-Aminopropiononitrile => gamma-Glutamyl-beta-aminopropiononitrile. 3-Aminopropiononitrile + L-Glutamate <=> gamma-Glutamyl-beta-aminopropiononitrile + H2O (R03971, EC 2.3.2.2). Catalysed by gamma-glutamyltranspeptidase / glutathione hydrolase: SOLI23_19160.
Glycine <=> L-Serine. 5,10-Methylenetetrahydrofolate + Glycine + H2O <=> Tetrahydrofolate + L-Serine (R00945, EC 2.1.2.1). Catalysed by glycine hydroxymethyltransferase: SOLI23_01530.

The pathway described above: Cyanoamino acid metabolism - Solibacillus silvestris DSM 12223
KEGG pathway ssil00460
Class: Metabolism > Metabolism of other amino acids
